iLJ478 (SBRG/bigg_models_data): Valine, Leucine, and Isoleucine Metabolism
Organism: Thermotoga maritima MSB8
15 reactions and 13 genes.

- 2-Oxobutanoate + H+ + Pyruvate → (S)-2-Aceto-2-hydroxybutanoate + CO2 in the cytosol. 2-aceto-2-hydroxybutanoate synthase (EC 2.2.1.6), encoded by TM_0548 and TM_0549.
- (S)-2-Aceto-2-hydroxybutanoate + H+ + NADPH ⇌ (R)-2,3-Dihydroxy-3-methylpentanoate + NADP+ in the cytosol. ketol-acid reductoisomerase (2-Acetolactate) (EC 1.1.1.86), encoded by TM_0550.
- (R)-2,3-Dihydroxy-3-methylpentanoate → (S)-3-Methyl-2-oxopentanoate + H2O in the cytosol. Dihydroxy-acid dehydratase (2,3-dihydroxy-3-methylpentanoate) (EC 4.2.1.9), encoded by TM_0551.
- 2-Oxoglutarate + L-Isoleucine ⇌ (S)-3-Methyl-2-oxopentanoate + L-Glutamate in the cytosol. isoleucine transaminase (EC 2.6.1.42), encoded by TM_0831.
- 2-Oxoglutarate + L-Leucine ⇌ 4-Methyl-2-oxopentanoate + L-Glutamate in the cytosol. leucine transaminase (EC 2.6.1.42, 2.6.1.6, 2.6.1.67), encoded by TM_0831.
- 2-Oxoglutarate + L-Valine ⇌ 3-Methyl-2-oxobutanoate + L-Glutamate in the cytosol. valine transaminase (EC 2.6.1.42, 2.6.1.6), encoded by TM_0831.
- 3-Methyl-2-oxobutanoate + Acetyl-CoA + H2O → 3-Carboxy-3-hydroxy-4-methylpentanoate + CoA + H+ in the cytosol. 2-isopropylmalate synthase (EC 2.3.3.13), encoded by TM_0552 or TM_0553.
- 2-Isopropylmaleate + H2O ⇌ 3-Carboxy-3-hydroxy-4-methylpentanoate in the cytosol. 2-isopropylmalate hydratase (EC 4.2.1.33), encoded by TM_0554 and TM_0555.
- H+ + 2 Pyruvate → (S)-2-Acetolactate + CO2 in the cytosol. acetolactate synthase (EC 2.2.1.6), encoded by TM_0548 and TM_0549.
- (R)-2,3-Dihydroxy-3-methylbutanoate + NADP+ ⇌ (S)-2-Acetolactate + H+ + NADPH in the cytosol. ketol-acid reductoisomerase (2,3-dihydroxy-3-methylbutanoate) (EC 1.1.1.383, 1.1.1.86), encoded by TM_0550.
- (R)-2,3-Dihydroxy-3-methylbutanoate → 3-Methyl-2-oxobutanoate + H2O in the cytosol. dihydroxy-acid dehydratase (2,3-dihydroxy-3-methylbutanoate) (EC 4.2.1.9), encoded by TM_0551.
- 3-Carboxy-2-hydroxy-4-methylpentanoate + NAD+ ⇌ 3-Carboxy-4-methyl-2-oxopentanoate + H+ + NADH in the cytosol. 3-isopropylmalate dehydrogenase reversible, encoded by TM_0556.
- 3-Carboxy-4-methyl-2-oxopentanoate + H+ → 4-Methyl-2-oxopentanoate + CO2 in the cytosol. 2-Oxo-4-methyl-3-carboxypentanoate decarboxylation (EC 1.1.1.85), encoded by S_0001.
- 3-Carboxy-2-hydroxy-4-methylpentanoate ⇌ 2-Isopropylmaleate + H2O in the cytosol. 3-isopropylmalate dehydratase (EC 4.2.1.33), encoded by TM_0554 and TM_0555.
- ATP + Bicarbonate + Propanoyl-CoA → ADP + H+ + (S)-Methylmalonyl-CoA + Phosphate in the cytosol. Propionyl-CoA carboxylase (EC 6.4.1.3), encoded by TM_0716 and TM_0717.

Genes: TM_0548, TM_0549, TM_0551, TM_0831, TM_0556, TM_0554, TM_0555, TM_0552, TM_0553, TM_0550, S_0001, TM_0716, TM_0717